One subsystem of KBase model GCF_000215975.1, a genome-scale metabolic model of Thermodesulfobacterium geofontis OPF15: 3 reactions and 1 gene.
The model file names no subsystems; reactions are grouped by the subsystem or pathway that their identifiers have in BiGG, VMH, KEGG or MetaCyc, so a group may be only a fragment of its pathway.

- PPi + Propionyladenylate => ATP + Propionate in the cytosol. ATP:propanoate adenylyltransferase (EC 6.2.1.1, 6.2.1.17), encoded by TOPB45_RS03320.
- ATP + CoA + Propionate <=> ADP + Phosphate + Propionyl-CoA in the cytosol. Propanoate:CoA ligase (ADP-forming) (EC 6.2.1.13), encoded by TOPB45_RS03320.
- CoA + Propionyladenylate => AMP + H+ + Propionyl-CoA in the cytosol. Propionyladenylate:CoA propionyltransferase (EC 6.2.1.1, 6.2.1.17), encoded by TOPB45_RS03320.

Subsystem: Propanoate metabolism